A KEGG organism pathway
Organism: Candidatus Portiera aleyrodidarum BT-QVLC (Prokaryotes > Bacteria > other Gammaproteobacteria > Portiera)
Projected from a reference pathway through KEGG orthologs, so not all of it need apply to this organism.

Reactions
* [Dihydrolipoyllysine-residue succinyltransferase] S-glutaryldihydrolipoyllysine => Glutaryl-CoA. Glutaryl-CoA + Enzyme N6-(dihydrolipoyl)lysine <=> CoA + [Dihydrolipoyllysine-residue succinyltransferase] S-glutaryldihydrolipoyllysine (R02571, EC 2.3.1.61). Catalysed by 2-oxoglutarate dehydrogenase E2 component (dihydrolipoamide succinyltransferase): C548_111.
* Enzyme N6-(dihydrolipoyl)lysine => Enzyme N6-(lipoyl)lysine. Enzyme N6-(dihydrolipoyl)lysine + NAD+ <=> Enzyme N6-(lipoyl)lysine + NADH + H+ (R07618, EC 1.8.1.4). Catalysed by dihydrolipoyl dehydrogenase: C548_112.

The pathway described above: Lysine degradation - Candidatus Portiera aleyrodidarum BT-QVLC
KEGG pathway plo00310
Class: Metabolism > Amino acid metabolism
